One subsystem of BPE_RA11 (Devlin-Moyer/macaw), a genome-scale metabolic model of an organism or community that the file does not name: 3 reactions and 4 genes.

- (R)-S-lactoylglutathione + H2O -> (R)-lactate + glutathione + H+ in the system. S-lactoylglutathione hydrolase;hydroxyacylglutathione hydrolase;glyoxalase II (cytoplasmic) (EC 3.1.2.6), encoded by BP3213 or BP3750.
- (R)-lactate + UQ -> pyruvate + UQH2 in the system. D-lactate dehydrogenase (EC 1.1.5.12), encoded by BP0651.
- (R)-S-lactoylglutathione <-> glutathione + methylglyoxal in the system. glyoxalase I (EC 4.4.1.5), encoded by BP0038.

Genes: BP0651, BP3213, BP3750, BP0038

Subsystem: methylglyoxal degradation I